Pathway: Terpenoid backbone biosynthesis - Bdellovibrio bacteriovorus 109J
KEGG pathway bbac00900
Organism: Bdellovibrio bacteriovorus 109J (Prokaryotes > Bacteria > Bdellovibrionota > Bdellovibrio)
Projected from a reference pathway through KEGG orthologs, so not all of it need apply to this organism.
Class: Metabolism > Metabolism of terpenoids and polyketides

C10-C20 isoprenoid biosynthesis, bacteria (module M00364, complete in this genome)
1. Dimethylallyl diphosphate + Isopentenyl diphosphate => Geranyl diphosphate. Dimethylallyl diphosphate + Isopentenyl diphosphate <=> Diphosphate + Geranyl diphosphate (R01658, EC 2.5.1.1). Catalysed by geranylgeranyl diphosphate synthase, type II: EP01_12960.
2. Geranyl diphosphate + Isopentenyl diphosphate => trans,trans-Farnesyl diphosphate. Geranyl diphosphate + Isopentenyl diphosphate <=> Diphosphate + trans,trans-Farnesyl diphosphate (R02003, EC 2.5.1.10). Catalysed by geranylgeranyl diphosphate synthase, type II: EP01_12960.
3. trans,trans-Farnesyl diphosphate + Isopentenyl diphosphate => Geranylgeranyl diphosphate. trans,trans-Farnesyl diphosphate + Isopentenyl diphosphate <=> Diphosphate + Geranylgeranyl diphosphate (R02061, EC 2.5.1.29). Catalysed by geranylgeranyl diphosphate synthase, type II: EP01_12960.

C5 isoprenoid biosynthesis, mevalonate pathway (module M00095, partly present)
1. Acetyl-CoA <=> Acetoacetyl-CoA. 2 Acetyl-CoA <=> CoA + Acetoacetyl-CoA (R00238, EC 2.3.1.9). Catalysed by acetyl-CoA C-acetyltransferase: EP01_06375, EP01_06490.
2. Acetoacetyl-CoA + Acetyl-CoA => (S)-3-Hydroxy-3-methylglutaryl-CoA. Reaction R01978. No gene is listed for this step.
3. (S)-3-Hydroxy-3-methylglutaryl-CoA => (R)-Mevalonate. Reaction R02082. No gene is listed for this step.
4. (R)-Mevalonate => (R)-5-Phosphomevalonate. ATP + (R)-Mevalonate <=> ADP + (R)-5-Phosphomevalonate (R02245, EC 2.7.1.36). Catalysed by mevalonate kinase: EP01_04355.
5. (R)-5-Phosphomevalonate => (R)-5-Diphosphomevalonate. Reaction R03245. No gene is listed for this step.
6. (R)-5-Diphosphomevalonate => Isopentenyl diphosphate. ATP + (R)-5-Diphosphomevalonate <=> ADP + Orthophosphate + Isopentenyl diphosphate + CO2 (R01121, EC 4.1.1.33). Catalysed by diphosphomevalonate decarboxylase: EP01_04350.
7. Isopentenyl diphosphate <=> Dimethylallyl diphosphate (R01123, EC 5.3.3.2). Catalysed by isopentenyl-diphosphate Delta-isomerase: EP01_04335.

Further reactions
(S)-3-Hydroxy-3-methylglutaryl-CoA <=> (R)-Mevalonate. (R)-Mevalonate + CoA + 2 NAD+ <=> (S)-3-Hydroxy-3-methylglutaryl-CoA + 2 NADH + 2 H+ (R02081, EC 1.1.1.88). Catalysed by hydroxymethylglutaryl-CoA reductase: EP01_04340.
trans,trans-Farnesyl diphosphate => di-trans,poly-cis-Undecaprenyl diphosphate. trans,trans-Farnesyl diphosphate + 8 Isopentenyl diphosphate <=> di-trans,poly-cis-Undecaprenyl diphosphate + 8 Diphosphate (R06447, EC 2.5.1.31). Catalysed by undecaprenyl diphosphate synthase: EP01_11425.
trans,trans-Farnesyl diphosphate => all-trans-Octaprenyl diphosphate. trans,trans-Farnesyl diphosphate + 5 Isopentenyl diphosphate <=> all-trans-Octaprenyl diphosphate + 5 Diphosphate (R09248, EC 2.5.1.90). Catalysed by octaprenyl-diphosphate synthase: EP01_17125.

Modules complete in this genome
C10-C20 isoprenoid biosynthesis, bacteria (M00364)
